A KEGG organism pathway
Organism: Pseudomonas putida S16 (Prokaryotes > Bacteria > other Gammaproteobacteria > Pseudomonas)
The steps and any description are KEGG's general ones. This genome's genes are matched to them by orthology.

[Reaction sequence 1]
Step 1: Sulfate <=> Adenylyl sulfate. ATP + Sulfate <=> Diphosphate + Adenylyl sulfate (R00529, EC 2.7.7.4). Catalysed by bifunctional enzyme CysN/CysC: PPS_4387; sulfate adenylyltransferase subunit 2: PPS_4388.
Step 2: Adenylyl sulfate => 3'-Phosphoadenylyl sulfate. ATP + Adenylyl sulfate <=> ADP + 3'-Phosphoadenylyl sulfate (R00509, EC 2.7.1.25). Catalysed by bifunctional enzyme CysN/CysC: PPS_4387.
Step 3: 3'-Phosphoadenylyl sulfate => Sulfite. Thioredoxin + 3'-Phosphoadenylyl sulfate <=> Thioredoxin disulfide + Sulfite + Adenosine 3',5'-bisphosphate (R02021, EC 1.8.4.8). Catalysed by phosphoadenosine phosphosulfate reductase: PPS_1910.
Step 4: Sulfite <=> Hydrogen sulfide. Hydrogen sulfide + 3 NADP+ + 3 H2O <=> Sulfite + 3 NADPH + 3 H+ (R00858, EC 1.8.1.2). Catalysed by sulfite reductase (NADPH) flavoprotein alpha-component: PPS_0926, PPS_1352; sulfite reductase (NADPH) hemoprotein beta-component: PPS_1957.

[Reaction sequence 2]
Step 1: L-Serine => O-Acetyl-L-serine. L-Serine + Acetyl-CoA <=> O-Acetyl-L-serine + CoA (R00586, EC 2.3.1.30). Catalysed by serine O-acetyltransferase: PPS_0221, PPS_0906, PPS_2791.
Step 2: O-Acetyl-L-serine + Hydrogen sulfide => L-Cysteine. O-Acetyl-L-serine + Hydrogen sulfide <=> L-Cysteine + Acetate (R00897, EC 2.5.1.47). Catalysed by cysteine synthase: PPS_3927.

[Reaction sequence 3 (genes listed for only part of it)]
Step 1: S,S-Dimethyl-beta-propiothetin => 3-(Methylthio)propanoate. Reaction R10333. No gene is listed for this step.
Step 2: 3-(Methylthio)propanoate => 3-(Methylthio)propanoyl-CoA. ATP + 3-(Methylthio)propanoate + CoA <=> AMP + Diphosphate + 3-(Methylthio)propanoyl-CoA (R10820, EC 6.2.1.44). Catalysed by 3-(methylthio)propionyl---CoA ligase: PPS_3048.
Step 3: 3-(Methylthio)propanoyl-CoA => 3-(Methylthio)acryloyl-CoA. 3-(Methylthio)propanoyl-CoA + Acceptor <=> 3-(Methylthio)acryloyl-CoA + Reduced acceptor (R11130, EC 1.3.99.41). Catalysed by 3-(methylsulfanyl)propanoyl-CoA dehydrogenase: PPS_0364, PPS_0366, PPS_2615, PPS_3049.
Step 4: 3-(Methylthio)acryloyl-CoA => Methanethiol + Acetaldehyde. Reaction R10936. No gene is listed for this step.

[Further reactions]
Thiosulfate => Tetrathionate. 2 Thiosulfate + 2 Ferricytochrome c <=> Tetrathionate + 2 Ferrocytochrome c (R00029, EC 1.8.2.2). Catalysed by thiosulfate dehydrogenase: PPS_3304.
Thiosulfate => Sulfate. Thiosulfate + 5 H2O + 8 Ferricytochrome c <=> 2 Sulfate + 8 Ferrocytochrome c + 10 H+ (R10151). Catalysed by sulfur-oxidizing protein SoxY: PPS_2224.
3'-Phosphoadenylyl sulfate => Adenylyl sulfate. 3'-Phosphoadenylyl sulfate + H2O <=> Adenylyl sulfate + Orthophosphate (R00508, EC 3.1.3.7). Catalysed by 3'(2'), 5'-bisphosphate nucleotidase: PPS_0254.
O-Succinyl-L-homoserine + Hydrogen sulfide => Succinate + L-Homocysteine. O-Succinyl-L-homoserine + Hydrogen sulfide <=> L-Homocysteine + Succinate (R01288, EC 2.5.1.48, 2.5.1.-). Catalysed by cystathionine gamma-synthase: PPS_0659; O-succinylhomoserine sulfhydrylase: PPS_1588, PPS_3735.
Hydrogen sulfide => Polysulfide. n Hydrogen sulfide + n Quinone <=> Polysulfide + n Hydroquinone (R10152, EC 1.8.5.4). Catalysed by sulfide:quinone oxidoreductase: PPS_0016.
Thiosulfate => Sulfite. Thiosulfate + Cyanide ion <=> Sulfite + Thiocyanate (R01931, EC 2.8.1.1). Catalysed by thiosulfate/3-mercaptopyruvate sulfurtransferase: PPS_4750, PPS_4963; thiosulfate sulfurtransferase: PPS_0394.
L-Homoserine => O-Succinyl-L-homoserine. Succinyl-CoA + L-Homoserine <=> CoA + O-Succinyl-L-homoserine (R01777, EC 2.3.1.46). Catalysed by homoserine O-acetyltransferase/O-succinyltransferase: PPS_4942.
Taurine => Sulfite. Taurine + 2-Oxoglutarate + Oxygen <=> Sulfite + Aminoacetaldehyde + Succinate + CO2 (R05320, EC 1.14.11.17). Catalysed by taurine dioxygenase: PPS_0223.
Alkanesulfonate => Sulfite. Alkanesulfonate + Reduced FMN + Oxygen <=> Aldehyde + FMN + Sulfite + H2O (R07210, EC 1.14.14.5). Catalysed by FMN reductase: PPS_0229; alkanesulfonate monooxygenase: PPS_0231.
Methanesulfonic acid => Sulfite. Methanesulfonic acid + Reduced FMN + Oxygen <=> FMN + Sulfite + H2O + Formaldehyde (R10206, EC 1.14.14.34, 1.14.14.5). Catalysed by FMN reductase: PPS_0229; alkanesulfonate monooxygenase: PPS_0231.

[Other genes on the map]
PPS_3708: sulfate ABC transporter, periplasmic sulfate-binding protein [K02048]
PPS_5023: sulfate ABC transporter, periplasmic sulfate-binding protein [K02048, K23163]
PPS_5022: sulfate ABC transporter, inner membrane CysT subunit [K02046]
PPS_5021: sulfate ABC transporter, inner membrane CysW subunit [K02047]
PPS_5020: sulfate ABC transporter, ATPase subunit [K02045; EC 7.3.2.3]
PPS_0226: taurine ABC transporter, periplasmic taurine-binding protein [K15551]
PPS_0224: binding-protein-dependent transport systems inner membrane component [K15552]
PPS_0225: taurine transporter, ATP-binding subunit [K10831; EC 7.6.2.7]
PPS_0142: ABC transporter periplasmic-binding protein [K15553]
PPS_0198: putative nitrate ABC transporter, periplasmic nitrate-binding protein [K15553]
PPS_0230: ABC-type transporter periplasmic sulfonate-binding protein [K15553]
PPS_3022: aliphatic sulfonate ABC transporter periplasmic ligand-binding protein [K15553]
PPS_0144: binding-protein-dependent transport systems inner membrane component [K15554]
PPS_0199: putative nitrate ABC transporter permease protein [K15554]
PPS_0232: ABC-type transporter membrane permease component [K15554]
PPS_0143: ABC transporter ATP-binding protein [K15555; EC 7.6.2.14]
PPS_0200: putative nitrate ABC transporter ATP-binding protein [K15555; EC 7.6.2.14]
PPS_0233: aliphatic sulfonates import ATP-binding protein SsuB [K15555; EC 7.6.2.14]

[Compounds on the reference map, across all species]
Acetate; Succinate; 3'-Phosphoadenylyl sulfate; Adenosine 3',5'-bisphosphate; Sulfate; L-Serine; Acetaldehyde; Sulfur; Sulfite; L-Cysteine; L-Homocysteine; Adenylyl sulfate; Taurine; L-Homoserine; Hydrogen sulfide; Thiosulfate; Methanethiol; Dimethyl sulfide; O-Acetyl-L-serine; O-Succinyl-L-homoserine; Trithionate; Tetrathionate; 2-(Methylthio)ethanesulfonate; S,S-Dimethyl-beta-propiothetin; 3-(Methylthio)propanoate; Dimethyl sulfone; Dimethyl sulfoxide; Methanesulfonic acid; Alkanesulfonate; S-Sulfanylglutathione; Polysulfide; 3-(Methylthio)propanoyl-CoA; 3-(Methylthio)acryloyl-CoA

This pathway is Sulfur metabolism - Pseudomonas putida S16.
KEGG pathway ppt00920
Class: Metabolism > Energy metabolism

Sulfur is an essential element for life and the metabolism of organic sulfur compounds plays an important role in the global sulfur cycle. Sulfur occurs in various oxidation states ranging from +6 in sulfate to -2 in sulfide (H2S). Sulfate reduction can occur in both an energy consuming assimilatory pathway and an energy producing dissimilatory pathway. The assimilatory pathway, which is found in a wide range of organisms, produces reduced sulfur compounds for the biosynthesis of S-containing amino acids and does not lead to direct excretion of sulfide. In the dissimilatory pathway, which is restricted to obligatory anaerobic bacterial and archaeal lineages, sulfate (or sulfur) is the terminal electron acceptor of the respiratory chain producing large quantities of inorganic sulfide. Both pathways start from the activation of sulfate by reaction with ATP to form adenylyl sulfate (APS). In the assimilatory pathway APS is converted to 3'-phosphoadenylyl sulfate (PAPS) and then reduced to sulfite, and sulfite is further reduced to sulfide by the assimilatory sulfite reductase. In the dissimilatory pathway APS is directly reduced to sulfite, and sulfite is further reduced to sulfide by the dissimilatory sulfite reductase. The capacity for oxidation of sulfur is quite widespread among bacteria and archaea, comprising phototrophs and chemolithoautotrophs. The SOX (sulfur-oxidation) system is a well-known sulfur oxidation pathway and is found in both photosynthetic and non-photosynthetic sulfur-oxidizing bacteria. Green sulfur bacteria and purple sulfur bacteria carry out anoxygenic photosynthesis with reduced sulfur compounds such as sulfide and elemental sulfur, as well as thiosulfate (in some species with the SOX system), as the electron donor for photoautotrophic growth. In some chemolithoautotrophic sulfur oxidizers (such as Thiobacillus denitrificans), it has been suggested that dissimilatory sulfur reduction enzymes operate in the reverse direction, forming a sulfur oxidation pathway from sulfite to APS and then to sulfate.

[Modules complete in this genome]
Cysteine biosynthesis, serine => cysteine (M00021)
Assimilatory sulfate reduction, sulfate => H2S (M00176)
